Genome-scale metabolic model of Lipomyces starkeyi (LabFisUFV/lista-GEM): Citrate cycle (TCA cycle)
Organism: an organism or community that the file does not name
25 reactions and 27 genes.

1. citrate to cis-aconitate(3-), cytoplasmic, EC 4.2.1.3
   citrate <-> cis-aconitate + H2O  (cytoplasm)
   Genes: ODQ71902.1 or ODQ72528.1 or ODQ71902.1 or ODQ72528.1
   Note: Included by getModelFromHomology

2. cis-aconitate(3-) to isocitrate, EC 4.2.1.3
   cis-aconitate + H2O <-> isocitrate  (cytoplasm)
   Genes: ODQ71902.1 or ODQ72528.1 or ODQ71902.1 or ODQ72528.1
   Note: Included by getModelFromHomology

3. isocitrate dehydrogenase (NADP), EC 1.1.1.42
   isocitrate + NADP(+) -> 2-oxoglutarate + carbon dioxide + NADPH  (cytoplasm)
   Genes: ODQ71238.1
   Note: Included by getModelFromHomology

4. fumarase, EC 4.2.1.2
   fumarate + H2O <-> (S)-malate  (mitochondrion)
   Genes: ODQ76133.1
   Note: Included by getModelFromHomology

5. malate dehydrogenase, EC 1.1.1.37
   (S)-malate + NAD <-> H+ + NADH + oxaloacetate  (mitochondrion)
   Genes: ODQ71211.1 or ODQ72602.1
   Note: Included by getModelFromHomology

6. 2-methylcitrate synthase, EC 2.3.3.1
   H2O + oxaloacetate + propionyl-CoA -> 2-methylcitrate + coenzyme A + H+  (mitochondrion)
   Genes: ODQ74140.1 or ODQ76391.1
   Note: Included by getModelFromHomology

7. citrate synthase, EC 2.3.3.1
   acetyl-CoA + H2O + oxaloacetate -> citrate + coenzyme A + H+  (mitochondrion)
   Genes: ODQ74140.1 or ODQ76391.1
   Note: Included by getModelFromHomology

8. citrate to cis-aconitate(3-), EC 4.2.1.3
   citrate <-> cis-aconitate + H2O  (mitochondrion)
   Genes: ODQ71902.1 or ODQ72528.1 or ODQ71902.1 or ODQ72528.1
   Note: Included by getModelFromHomology

9. cis-aconitate(3-) to isocitrate, EC 4.2.1.3
   cis-aconitate + H2O <-> isocitrate  (mitochondrion)
   Genes: ODQ71902.1 or ODQ72528.1 or ODQ71902.1 or ODQ72528.1
   Note: Included by getModelFromHomology

10. isocitrate dehydrogenase (NAD+), EC 1.1.1.41
   isocitrate + NAD -> 2-oxoglutarate + carbon dioxide + NADH  (mitochondrion)
   Genes: ODQ68909.1 or ODQ71761.1 or ODQ73490.1 or ODQ68909.1 or ODQ71761.1 or ODQ73490.1
   Note: Included by getModelFromHomology

11. oxoglutarate dehydrogenase (lipoamide), EC 1.2.4.2, 1.8.1.4, 2.3.1.61
   2-oxoglutarate + H+ + lipoamide -> carbon dioxide + S(8)-succinyldihydrolipoamide  (mitochondrion)
   Genes: ODQ72966.1 and ODQ76554.1 and ODQ74141.1
   Note: Included by getModelFromHomology

12. oxoglutarate dehydrogenase (dihydrolipoamide S-succinyltransferase), EC 1.2.4.2, 1.8.1.4, 2.3.1.61
   coenzyme A + S(8)-succinyldihydrolipoamide -> dihydrolipoamide + succinyl-CoA  (mitochondrion)
   Genes: ODQ72966.1 and ODQ76554.1 and ODQ74141.1
   Note: Included by getModelFromHomology

13. glycine-cleavage complex (lipoamide), EC 1.2.4.2, 1.4.4.2, 1.8.1.4, 2.1.2.10, 2.3.1.61
   dihydrolipoamide + NAD -> H+ + lipoamide + NADH  (mitochondrion)
   Genes: (ODQ72966.1 and ODQ76554.1 and ODQ74141.1) or (ODQ72966.1 and ODQ76554.1 and ODQ74141.1) or ODQ74141.1
   Note: Included by getModelFromHomology

14. succinate-CoA ligase (ADP-forming), EC 6.2.1.5
   ADP + phosphate + succinyl-CoA -> ATP + coenzyme A + succinate  (mitochondrion)
   Genes: ODQ76583.1 and ODQ74215.1
   Note: Included by getModelFromHomology

15. isocitrate dehydrogenase, EC 1.1.1.42
   isocitrate + NADP(+) -> 2-oxoglutarate + carbon dioxide + NADPH  (mitochondrion)
   Genes: ODQ71238.1
   Note: Included by getModelFromHomology

16. fumarase, cytoplasmic, EC 4.2.1.2
   fumarate + H2O <-> (S)-malate  (cytoplasm)
   Genes: ODQ76133.1
   Note: Included by getModelFromHomology

17. malate dehydrogenase, cytoplasmic, EC 1.1.1.37
   (S)-malate + NAD <-> H+ + NADH + oxaloacetate  (cytoplasm)
   Genes: ODQ71211.1 or ODQ72602.1
   Note: Included by getModelFromHomology

18. phosphoenolpyruvate carboxykinase, EC 4.1.1.49
   ATP + oxaloacetate -> ADP + carbon dioxide + phosphoenolpyruvate  (cytoplasm)
   Genes: ODQ75488.1
   Note: Included by getModelFromHomology

19. isocitrate dehydrogenase (NADP+), peroxisomal, EC 1.1.1.42
   isocitrate + NADP(+) -> 2-oxoglutarate + carbon dioxide + NADPH  (peroxisome)
   Genes: ODQ71238.1
   Note: Included by getModelFromHomology

20. itaconate-CoA ligase (ADP-forming), EC 6.2.1.5
   ATP + coenzyme A + itaconate <-> ADP + itaconyl-CoA + phosphate  (mitochondrion)
   Genes: ODQ76583.1 and ODQ74215.1
   Note: Included by getModelFromHomology

21. malate dehydrogenase, peroxisomal, EC 1.1.1.37
   (S)-malate + NAD <-> H+ + NADH + oxaloacetate  (peroxisome)
   Genes: ODQ71211.1 or ODQ72602.1
   Note: Included by getModelFromHomology

22. citrate synthase, peroxisomal, EC 2.3.3.16
   acetyl-CoA + H2O + oxaloacetate -> citrate + coenzyme A + H+  (peroxisome)
   Genes: ODQ75459.1
   Note: Included by getModelFromHomology

23. pyruvate carboxylase, EC 6.4.1.1
   ATP + bicarbonate + pyruvate -> ADP + H+ + oxaloacetate + phosphate  (cytoplasm)
   Genes: ODQ71719.1 or ODQ71781.1 or ODQ73523.1 or ODQ71719.1 or ODQ71781.1 or ODQ73523.1 or ODQ71719.1 or ODQ71781.1 or ODQ73523.1
   Note: Included by getModelFromHomology

24. pyruvate dehydrogenase, EC 1.2.4.1, 1.8.1.4, 2.3.1.12
   coenzyme A + NAD + pyruvate -> acetyl-CoA + carbon dioxide + NADH  (mitochondrion)
   Genes: ODQ70549.1 and ODQ74985.1 and ODQ76554.1 and ODQ71639.1 and ODQ75009.1
   Note: Included by getModelFromHomology

25. ATP-citrate lyase, EC 2.3.3.8
   ATP + citrate + coenzyme A -> acetyl-CoA + ADP + oxaloacetate + phosphate  (cytoplasm)
   Genes: ODQ70679.1 or (ODQ70680.1 and ODQ70679.1) or ODQ70680.1
   Note: Included by getModelFromHomology

Genes: ODQ74140.1, ODQ76391.1, ODQ71902.1, ODQ72528.1, ODQ75459.1, ODQ76133.1, ODQ72966.1, ODQ76554.1, ODQ74141.1, ODQ68909.1, ODQ71761.1, ODQ73490.1, ODQ71238.1, ODQ76583.1, ODQ74215.1, ODQ71211.1, ODQ72602.1, ODQ75488.1, ODQ71719.1, ODQ71781.1, ODQ73523.1, ODQ70549.1, ODQ74985.1, ODQ71639.1, ODQ75009.1, ODQ70679.1, ODQ70680.1